One subsystem of gapfilled_cpd02229_c0 (C-CoMP-STC/GEM-mit1002), a genome-scale metabolic model of an organism or community that the file does not name: 11 reactions and 9 genes.
The model file names no subsystems; reactions are grouped by the subsystem or pathway that their identifiers have in BiGG, VMH, KEGG or MetaCyc, so a group may be only a fragment of its pathway.

- H2O + MurNAc 6-phosphate <=> H+ + D-Lactate + N-Acetyl-D-glucosamine 6-phosphate in the cytosol. N-acetylmuramate 6-phosphate hydro-lyase (N-acetyl-D-glucosamine 6-phosphate forming) (EC 4.2.1.126), encoded by 526.
- H2O + N-Acetyl-D-glucosamine 6-phosphate <=> Acetate + D-Glucosamine phosphate in the cytosol. N-Acetyl-D-glucosamine-6-phosphate amidohydrolase (EC 3.5.1.25), encoded by 887.
- D-Glucosamine1-phosphate <=> D-Glucosamine phosphate in the cytosol. D-Glucosamine 1-phosphate 1,6-phosphomutase (EC 5.4.2.10), encoded by 1790.
- ATP + GLUM <=> ADP + H+ + D-Glucosamine phosphate in the cytosol. ATP:D-glucosamine 6-phosphotransferase (EC 2.7.1.1, 2.7.1.8), no gene assigned.
- ATP + N-Acetyl-D-glucosamine <=> ADP + H+ + N-Acetyl-D-glucosamine 6-phosphate in the cytosol. ATP:N-acetyl-D-glucosamine 6-phosphotransferase (EC 2.7.1.59), no gene assigned.
- H2O + Phosphoenolpyruvate + N-Acetyl-D-mannosamine => Phosphate + Neu5Ac in the cytosol. phosphoenolpyruvate:N-acetyl-D-mannosamine C-(1-carboxyvinyl)transferase (phosphate-hydrolysing, 2-carboxy-2-oxoethyl-forming) (EC 2.5.1.56, 4.1.3.19), encoded by 1045.
- NADP + UDP-MurNAc <=> NADPH + H+ + UDP-N-acetylglucosamine enolpyruvate in the cytosol. UDP-N-acetylmuramate:NADP+ oxidoreductase (EC 1.1.1.158, 1.3.1.98), encoded by 3424.
- H2O + Chitobiose => 2 N-Acetyl-D-glucosamine in the cytosol. chitobiose N-acetylglucosaminohydrolase (EC 3.2.1.52), encoded by 1578 or 523.
- Acetyl-CoA + D-Glucosamine1-phosphate => CoA + H+ + N-Acetyl-D-glucosamine1-phosphate in the cytosol. Acetyl-CoA:D-glucosamine-1-phosphate N-acetyltransferase (EC 2.3.1.157), encoded by 3778 and 3778.
- UTP + N-Acetyl-D-glucosamine1-phosphate => PPi + UDP-N-acetylglucosamine in the cytosol. UTP:N-acetyl-alpha-D-glucosamine-1-phosphate uridylyltransferase (EC 2.7.7.23), encoded by 3778 and 3778.
- UDP-N-acetylglucosamine + Phosphoenolpyruvate => Phosphate + UDP-N-acetylglucosamine enolpyruvate in the cytosol. Phosphoenolpyruvate:UDP-N-acetyl-D-glucosamine 1-carboxyvinyl-transferase (EC 2.5.1.7), encoded by 820.

Genes: 887, 526, 1045, 3424, 820, 1578, 523, 3778, 1790

Subsystem: Amino sugar and nucleotide sugar metabolism